A KEGG organism pathway
Organism: Limihaloglobus sulfuriphilus (Prokaryotes > Bacteria > Planctomycetota > Limihaloglobus)
Projected from a reference pathway through KEGG orthologs, so not all of it need apply to this organism.
Only part of this genome's gene assignments is listed here. (part 5 of 5)

Further reactions:
  alpha,alpha'-Trehalose 6-phosphate <=> alpha,alpha-Trehalose. alpha,alpha'-Trehalose 6-phosphate + H2O <=> alpha,alpha-Trehalose + Orthophosphate (R02778, EC 3.1.3.12). Catalysed by trehalose 6-phosphate synthase/phosphatase: otsA.
  Cellobiose <=> D-Glucose. Cellobiose + H2O <=> 2 D-Glucose (R00306, EC 3.2.1.21). Catalysed by beta-glucosidase: bglA_2, bglA_3.
  Cellodextrin <=> Cellobiose. Cellodextrin + (n-2) H2O <=> (n-2) D-Glucose + Cellobiose (R02887, EC 3.2.1.21). Catalysed by beta-glucosidase: bglA_2, bglA_3.
  beta-D-Glucoside <=> D-Glucose. beta-D-Glucoside + H2O <=> D-Glucose + ROH (R03527, EC 3.2.1.21). Catalysed by beta-glucosidase: bglA_2, bglA_3.
  L-Xylulose <=> L-Xylulose 1-phosphate. ATP + L-Xylulose <=> ADP + L-Xylulose 1-phosphate (R01902, EC 2.7.1.5). Catalysed by rhamnulokinase: rhaB (SMSP2_00410).
  Phenylacetyl-CoA <=> Phenylacetic acid. Phenylacetyl-CoA + H2O <=> Phenylacetic acid + CoA (R09840, EC 3.1.2.-). Catalysed by acyl-CoA thioesterase: paaI (SMSP2_02744).
  3-Hydroxyanthranilate <=> Cinnavalininate. 2 3-Hydroxyanthranilate + 4 Oxygen <=> Cinnavalininate + 2 Superoxide + 2 Hydrogen peroxide + 2 H+ (R02670, EC 1.11.1.6). Catalysed by catalase: katA (SMSP2_02543).
  Nicotinate D-ribonucleotide <=> Nicotinate D-ribonucleoside. Nicotinate D-ribonucleotide + H2O <=> Nicotinate D-ribonucleoside + Orthophosphate (R03346, EC 3.1.3.5). Catalysed by 5'/3'-nucleotidase: surE.
  NAD+ <=> NADP+. ATP + NAD+ <=> ADP + NADP+ (R00104, EC 2.7.1.23). Catalysed by NAD+ kinase: ppnK (SMSP2_00562).
  NAD+ <=> Nicotinamide. NAD+ + Histone N6-acetyl-L-lysine + H2O <=> Nicotinamide + Histone-L-lysine + O-Acetyl-ADP-ribose + H+ (R10633, EC 2.3.1.286). Catalysed by NAD-dependent protein deacetylase/lipoamidase: cobB (SMSP2_00404).
  NAD+ <=> Nicotinamide. NAD+ + Protein N6-acetyl-L-lysine + H2O <=> Nicotinamide + Protein lysine + O-Acetyl-ADP-ribose + H+ (R10634, EC 2.3.1.286). Catalysed by NAD-dependent protein deacetylase/lipoamidase: cobB.
  dGDP <=> dGMP. ATP + dGMP <=> ADP + dGDP (R02090, EC 2.7.4.8). Catalysed by guanylate kinase: gmk.
  dCDP <=> dCMP. ATP + dCMP <=> ADP + dCDP (R01665, EC 2.7.4.25). Catalysed by CMP/dCMP kinase: cmk.
  Links Enzyme N6-(lipoyl)lysine + 4-Methyl-2-oxopentanoate and [Dihydrolipoyllysine-residue (2-methylpropanoyl)transferase] S-(3-methylbutanoyl)dihydrolipoyllysine. 4-Methyl-2-oxopentanoate + Enzyme N6-(lipoyl)lysine <=> [Dihydrolipoyllysine-residue (2-methylpropanoyl)transferase] S-(3-methylbutanoyl)dihydrolipoyllysine + CO2 (R01702, EC 1.2.4.4). Catalysed by 2-oxoisovalerate dehydrogenase E1 component: acoA_2.
  4-Methyl-2-oxopentanoate <=> 3-Methylbutanoyl-CoA. 4-Methyl-2-oxopentanoate + CoA + 2 Oxidized ferredoxin <=> 3-Methylbutanoyl-CoA + CO2 + 2 Reduced ferredoxin + H+ (R08566, EC 1.2.7.7). Catalysed by 2-oxoisovalerate ferredoxin oxidoreductase alpha subunit: korA; 2-oxoisovalerate ferredoxin oxidoreductase beta subunit: korB; 2-oxoisovalerate ferredoxin oxidoreductase delta subunit: SMSP2_01217.
  L-Alanine <=> D-Alanine (R00401, EC 5.1.1.1). Catalysed by alanine racemase: alr (SMSP2_02448).
  D-Arginine <=> 5-Guanidino-2-oxopentanoate. D-Arginine + 2-Oxo acid <=> 5-Guanidino-2-oxopentanoate + D-Amino acid (R02924, EC 2.6.1.21). Catalysed by D-alanine transaminase: dat.
  Indole <=> L-Tryptophan. L-Serine + Indole <=> L-Tryptophan + H2O (R00674, EC 4.2.1.20). Catalysed by tryptophan synthase alpha chain: trpA; tryptophan synthase beta chain: trpB_1; tryptophan synthase beta chain: trpB_2.
  O-Phospho-L-serine <=> L-Cysteine. O-Phospho-L-serine + Hydrogen sulfide <=> L-Cysteine + Orthophosphate (R07274, EC 2.5.1.47). Catalysed by cysteine synthase: cysK1.
  dTTP <=> dTMP. dTTP + H2O <=> dTMP + Diphosphate (R11323, EC 3.6.1.-). Catalysed by nucleoside triphosphate pyrophosphatase: maf.
  Thymidine <=> dTMP. dTMP + H2O <=> Thymidine + Orthophosphate (R01569, EC 3.1.3.5). Catalysed by 5'/3'-nucleotidase: surE.
  Biotin <=> Biotinyl-5'-AMP. ATP + Biotin <=> Diphosphate + Biotinyl-5'-AMP (R01074, EC 6.3.4.15). Catalysed by BirA family transcriptional regulator, biotin operon repressor / biotin---[acetyl-CoA-carboxylase] ligase: birA (SMSP2_00090).
  Biotinyl-5'-AMP <=> Holo-[carboxylase]. Biotinyl-5'-AMP + Apo-[carboxylase] <=> AMP + Holo-[carboxylase] (R05145, EC 6.3.4.15). Catalysed by BirA family transcriptional regulator, biotin operon repressor / biotin---[acetyl-CoA-carboxylase] ligase: birA.
  Maltose <=> D-Glucose. Maltose + H2O <=> 2 D-Glucose (R00028, EC 3.2.1.20). Catalysed by alpha-glucosidase: yicI_1, SMSP2_02868.
  Naringenin 7-O-beta-D-glucoside <=> Naringin. Naringin + H2O <=> Naringenin 7-O-beta-D-glucoside + beta-L-Rhamnose (R13064, EC 3.2.1.40). Catalysed by alpha-L-rhamnosidase: SMSP2_00170, SMSP2_01219, SMSP2_02008.
  Naringenin <=> Naringenin 7-O-beta-D-glucoside. Naringenin 7-O-beta-D-glucoside + H2O <=> Naringenin + beta-D-Glucose (R13081, EC 3.2.1.21). Catalysed by beta-glucosidase: bglA_2, bglA_3.
  (S)-4-Hydroxymandelonitrile <=> Dhurrin. Dhurrin + H2O <=> (S)-4-Hydroxymandelonitrile + beta-D-Glucose (R10035, EC 3.2.1.21). Catalysed by beta-glucosidase: bglA_2, bglA_3.
  N-Acylsphingosine <=> Glucosylceramide. Glucosylceramide + H2O <=> D-Glucose + N-Acylsphingosine (R01498, EC 3.2.1.45). Catalysed by non-lysosomal glucosylceramidase: SMSP2_01474.
  Galactosylceramide <=> GM4. Galactosylceramide + N-Acetylneuraminate <=> GM4 + H2O (R04018, EC 3.2.1.18). Catalysed by sialidase-1: nedA_1 (SMSP2_00825), nedA_2 (SMSP2_00831), nedA_3 (SMSP2_00833), nedA_4 (SMSP2_00835), nedA_5 (SMSP2_00844), nedA_6 (SMSP2_00847).
  Galactosylceramide <=> Sulfatide. Sulfatide + H2O <=> Galactosylceramide + Sulfate (R04856, EC 3.1.6.1, 3.1.6.8). Catalysed by arylsulfatase: SMSP2_00826, SMSP2_02069; arylsulfatase A: atsA_1 (SMSP2_00003), atsA_7 (SMSP2_00576), atsA_15 (SMSP2_01375).
  L-Ribulose 5-phosphate <=> L-Ribulose. ATP + L-Ribulose <=> ADP + L-Ribulose 5-phosphate (R02439, EC 2.7.1.16). Catalysed by L-ribulokinase: araB.
  (GalNAc)2 (GlcA)1 (S)2 <=> DWA-2. G12336 + H2O <=> DWA-2 + N-Acetylgalactosamine 4-sulfate (R07825, EC 3.2.1.35). Catalysed by hyaluronoglucosaminidase: SMSP2_00909.
  Propanoate <=> Propanoyl phosphate. ATP + Propanoate <=> ADP + Propanoyl phosphate (R01353, EC 2.7.2.1). Catalysed by acetate kinase: ackA.
  D-Tagatose 6-phosphate <=> D-Tagatose 1,6-bisphosphate. D-Tagatose 6-phosphate + ATP <=> D-Tagatose 1,6-bisphosphate + ADP (R03236, EC 2.7.1.11). Catalysed by 6-phosphofructokinase 1: pfp_1; ATP-dependent phosphofructokinase / diphosphate-dependent phosphofructokinase: pfp_2, pfp_3.
  D-Tagatose 6-phosphate <=> D-Tagatose 1,6-bisphosphate. CTP + D-Tagatose 6-phosphate <=> CDP + D-Tagatose 1,6-bisphosphate (R03237, EC 2.7.1.11). Catalysed by 6-phosphofructokinase 1: pfp_1.
  D-Tagatose 6-phosphate <=> D-Tagatose 1,6-bisphosphate. UTP + D-Tagatose 6-phosphate <=> UDP + D-Tagatose 1,6-bisphosphate (R03238, EC 2.7.1.11). Catalysed by 6-phosphofructokinase 1: pfp_1.
  D-Tagatose 6-phosphate <=> D-Tagatose 1,6-bisphosphate. ITP + D-Tagatose 6-phosphate <=> IDP + D-Tagatose 1,6-bisphosphate (R03239, EC 2.7.1.11). Catalysed by 6-phosphofructokinase 1: pfp_1.
  myo-Inositol 4-phosphate <=> myo-Inositol. myo-Inositol 4-phosphate + H2O <=> myo-Inositol + Orthophosphate (R01186, EC 3.1.3.25). Catalysed by myo-inositol-1(or 4)-monophosphatase: suhB_1, suhB_2.
  Agmatine <=> N1-[(S)-3-amino-3-carboxypropyl]agmatine. N1-[(S)-3-amino-3-carboxypropyl]agmatine + NADP+ + H2O <=> Agmatine + L-Aspartate 4-semialdehyde + NADPH + H+ (R13291, EC 1.5.1.55). Catalysed by carboxyaminopropylagmatine dehydrogenase: SMSP2_00206.
  N1-[(S)-3-amino-3-carboxypropyl]agmatine <=> N1-(3-Aminopropyl)agmatine. N1-[(S)-3-amino-3-carboxypropyl]agmatine <=> N1-(3-Aminopropyl)agmatine + CO2 (R13284, EC 4.1.1.127). Catalysed by carboxyaminopropylagmatine decarboxylase: nspC (SMSP2_00205).
  N1-(3-Aminopropyl)agmatine <=> Spermidine. N1-(3-Aminopropyl)agmatine + H2O <=> Spermidine + Urea (R10347, EC 3.5.3.24). Catalysed by N1-aminopropylagmatine ureohydrolase: speB_4.
  3'-Phosphoadenylyl sulfate <=> Adenylyl sulfate. 3'-Phosphoadenylyl sulfate + H2O <=> Adenylyl sulfate + Orthophosphate (R00508, EC 3.1.3.7). Catalysed by bifunctional oligoribonuclease and PAP phosphatase NrnA: nrnA (SMSP2_00549).
  Lactose <=> alpha-D-Glucose + D-Galactose. Lactose + H2O <=> alpha-D-Glucose + D-Galactose (R01678, EC 3.2.1.23). Catalysed by beta-galactosidase: lacZ_2 (SMSP2_00135).
  Raffinose <=> Sucrose. Raffinose + H2O <=> D-Galactose + Sucrose (R01103, EC 3.2.1.22). Catalysed by alpha-galactosidase: melA (SMSP2_02040).
  Melibiose <=> D-Glucose. Melibiose + H2O <=> D-Galactose + D-Glucose (R01101, EC 3.2.1.22). Catalysed by alpha-galactosidase: melA.
  D-Gal alpha 1->6D-Gal alpha 1->6D-Glucose <=> D-Galactose. D-Gal alpha 1->6D-Gal alpha 1->6D-Glucose + H2O <=> D-Galactose + Melibiose (R05549, EC 3.2.1.22). Catalysed by alpha-galactosidase: melA.
  Raffinose <=> Stachyose. Stachyose + H2O <=> Raffinose + D-Galactose (R03634, EC 3.2.1.22). Catalysed by alpha-galactosidase: melA.
  sn-Glycerol 3-phosphate <=> Glycerone phosphate. sn-Glycerol 3-phosphate + NAD+ <=> Glycerone phosphate + NADH + H+ (R00842, EC 1.1.1.94). Catalysed by glycerol-3-phosphate dehydrogenase (NAD(P)+): gpsA (SMSP2_02043).
  sn-Glycerol 3-phosphate <=> Glycerone phosphate. sn-Glycerol 3-phosphate + NADP+ <=> Glycerone phosphate + NADPH + H+ (R00844, EC 1.1.1.94). Catalysed by glycerol-3-phosphate dehydrogenase (NAD(P)+): gpsA.
  sn-Glycerol 3-phosphate <=> 1-Acyl-sn-glycerol 3-phosphate. Acyl phosphate + sn-Glycerol 3-phosphate <=> 1-Acyl-sn-glycerol 3-phosphate + Orthophosphate (R12241, EC 2.3.1.275). Catalysed by acyl phosphate:glycerol-3-phosphate acyltransferase: plsY (SMSP2_01693).
  N-Acetyl-D-glucosamine 6-phosphate <=> D-Glucosamine 6-phosphate. N-Acetyl-D-glucosamine 6-phosphate + H2O <=> D-Glucosamine 6-phosphate + Acetate (R02059, EC 3.5.1.25). Catalysed by N-acetylglucosamine-6-phosphate deacetylase: nagA_2 (SMSP2_02758).
  Lactosylceramide <=> Globotriaosylceramide. H2O + Globotriaosylceramide <=> D-Galactose + Lactosylceramide (R05961, EC 3.2.1.22). Catalysed by alpha-galactosidase: melA.
  Globotriaosylceramide <=> Globoside. H2O + Globoside <=> N-Acetyl-D-galactosamine + Globotriaosylceramide (R05963, EC 3.2.1.52). Catalysed by hexosaminidase: exo_I_1, exo_I_2.
  GM3 <=> GM2. GM2 + H2O <=> GM3 + N-Acetyl-D-galactosamine (R06004, EC 3.2.1.52). Catalysed by hexosaminidase: exo_I_1, exo_I_2.
  4-(4-Deoxy-alpha-D-gluc-4-enuronosyl)-D-galacturonate <=> 5-Dehydro-4-deoxy-D-glucuronate. 4-(4-Deoxy-alpha-D-gluc-4-enuronosyl)-D-galacturonate <=> 2 5-Dehydro-4-deoxy-D-glucuronate (R04382, EC 4.2.2.6). Catalysed by oligogalacturonide lyase: ogl (SMSP2_01318).
  Digalacturonate <=> 4-Deoxy-L-threo-hex-4-enopyranuronate. Digalacturonate <=> 4-Deoxy-L-threo-hex-4-enopyranuronate + D-Galacturonate (R13198, EC 4.2.2.6). Catalysed by oligogalacturonide lyase: ogl.
  CDP-diacylglycerol <=> Phosphatidylglycerophosphate. CDP-diacylglycerol + sn-Glycerol 3-phosphate <=> CMP + Phosphatidylglycerophosphate (R01801, EC 2.7.8.5). Catalysed by CDP-diacylglycerol---glycerol-3-phosphate 3-phosphatidyltransferase: pgsA2 (SMSP2_01208).
  D-Glucose 6-phosphate <=> D-Glucose. ATP + D-Glucose <=> ADP + D-Glucose 6-phosphate (R00299, EC 2.7.1.2). Catalysed by glucokinase: glk; glucokinase: glcK.
  D-Glucose 6-phosphate <=> D-Fructose 6-phosphate (R00771, EC 5.3.1.9). Catalysed by glucose-6-phosphate isomerase: pgi_1, pgi_2.
  D-Ornithine <=> 5-Amino-2-oxopentanoic acid. D-Ornithine + 2-Oxo acid <=> 5-Amino-2-oxopentanoic acid + D-Amino acid (R02459, EC 2.6.1.21). Catalysed by D-alanine transaminase: dat.
  Lactosylceramide <=> Glucosylceramide. Lactosylceramide + H2O <=> Glucosylceramide + D-Galactose (R03355, EC 3.2.1.23). Catalysed by beta-galactosidase: lacZ_2.
  Lactosylceramide sulfate <=> Gangliotriaosylceramide-II3 sulfate. Gangliotriaosylceramide-II3 sulfate + H2O <=> Lactosylceramide sulfate + N-Acetyl-D-galactosamine (R12963, EC 3.2.1.52). Catalysed by hexosaminidase: exo_I_1, exo_I_2.
  Lactosylceramide <=> Lactosylceramide sulfate. Lactosylceramide sulfate + H2O <=> Lactosylceramide + Sulfate (R12961, EC 3.1.6.8). Catalysed by arylsulfatase A: atsA_1, atsA_7, atsA_15.
  Cys-Gly <=> Glycine + L-Cysteine. Cys-Gly + H2O <=> L-Cysteine + Glycine (R00899, EC 3.4.13.-). Catalysed by dipeptidase D: pepD (SMSP2_02575).
  R-S-Cysteinylglycine <=> S-Substituted L-cysteine. R-S-Cysteinylglycine + H2O <=> S-Substituted L-cysteine + Glycine (R04951, EC 3.4.13.-). Catalysed by dipeptidase D: pepD.
  L-Fucose <=> L-Fuculose (R03163, EC 5.3.1.25, 5.3.1.3). Catalysed by L-fucose/D-arabinose isomerase: fucI (SMSP2_02093).
  Nitroalkane <=> Nitrite. Ethylnitronate + Oxygen + Reduced FMN <=> Acetaldehyde + Nitrite + FMN + H2O (R00025, EC 1.13.12.16). Catalysed by nitronate monooxygenase: SMSP2_00091.
  4-Hydroxy-2-oxoglutarate <=> Glyoxylate. 4-Hydroxy-2-oxoglutarate <=> Pyruvate + Glyoxylate (R00470, EC 4.1.3.42). Catalysed by 2-dehydro-3-deoxyphosphogluconate aldolase / (4S)-4-hydroxy-2-oxoglutarate aldolase: eda_1, eda_2.
  ITP <=> IMP. ITP + H2O <=> IMP + Diphosphate (R00720, EC 3.6.1.66). Catalysed by XTP/dITP diphosphohydrolase: SMSP2_00552.
  ITP <=> IDP. ATP + IDP <=> ADP + ITP (R00722, EC 2.7.4.6). Catalysed by nucleoside-diphosphate kinase: ndk.
  Ethanol <=> Acetaldehyde. Ethanol + NADP+ <=> Acetaldehyde + NADPH + H+ (R00746, EC 1.1.1.2). Catalysed by alcohol dehydrogenase (NADP+): dkgA.
  D-Sorbitol <=> D-Fructose. D-Sorbitol + NAD+ <=> D-Fructose + NADH + H+ (R00875, EC 1.1.1.14). Catalysed by L-iditol 2-dehydrogenase: gutB.
  D-Ribose <=> D-Ribose 5-phosphate. ATP + D-Ribose <=> ADP + D-Ribose 5-phosphate (R01051, EC 2.7.1.15). Catalysed by ribokinase: rbsK (SMSP2_01521).
  ADP-ribose <=> D-Ribose 5-phosphate. ADP-ribose + H2O <=> AMP + D-Ribose 5-phosphate (R01054, EC 3.6.1.13, 3.6.1.53, 3.6.1.-). Catalysed by ADP-ribose diphosphatase: nudE (SMSP2_00471); manganese-dependent ADP-ribose/CDP-alcohol diphosphatase: SMSP2_02132.
  O-Acetyl-L-homoserine <=> L-Homocysteine. O-Acetyl-L-homoserine + Hydrogen sulfide <=> L-Homocysteine + Acetate (R01287, EC 2.5.1.49). Catalysed by O-acetylhomoserine (thiol)-lyase: mdeA.
  Cob(I)alamin <=> Cobamide coenzyme. ATP + Cob(I)alamin <=> Triphosphate + Cobamide coenzyme (R01492, EC 2.5.1.17). Catalysed by cob(I)alamin adenosyltransferase: btuR.
  Deoxycytidine <=> dCMP. dCMP + H2O <=> Deoxycytidine + Orthophosphate (R01664, EC 3.1.3.5). Catalysed by 5'/3'-nucleotidase: surE.
  (R)-S-Lactoylglutathione <=> (R)-Lactate. (R)-S-Lactoylglutathione + H2O <=> Glutathione + (R)-Lactate (R01736, EC 3.1.2.6). Catalysed by hydroxyacylglutathione hydrolase: gloB (SMSP2_02150).
  O-Acetyl-L-homoserine <=> L-Homoserine. Acetyl-CoA + L-Homoserine <=> CoA + O-Acetyl-L-homoserine (R01776, EC 2.3.1.31). Catalysed by homoserine O-acetyltransferase/O-succinyltransferase: metX.
  O-Acetyl-L-homoserine <=> L-Homocysteine. O-Acetyl-L-homoserine + Thiosulfate + Thioredoxin + H+ <=> L-Homocysteine + Sulfite + Thioredoxin disulfide + Acetate (R02026). Catalysed by O-acetylhomoserine (thiol)-lyase: mdeA.
  D-Mannitol 1-phosphate <=> D-Fructose 6-phosphate. D-Mannitol 1-phosphate + NAD+ <=> D-Fructose 6-phosphate + NADH + H+ (R00758, EC 1.1.1.17). Catalysed by mannitol-1-phosphate 5-dehydrogenase: mtlD (SMSP2_00515).
  Nicotinamide-beta-riboside <=> Nicotinamide D-ribonucleotide. Nicotinamide D-ribonucleotide + H2O <=> Nicotinamide-beta-riboside + Orthophosphate (R02323, EC 3.1.3.5). Catalysed by 5'/3'-nucleotidase: surE.
  Nicotinamide D-ribonucleotide <=> NAD+. ATP + Nicotinamide D-ribonucleotide <=> Diphosphate + NAD+ (R00137, EC 2.7.7.18). Catalysed by nicotinate-nucleotide adenylyltransferase: nadD.
  L-Rhamnose <=> L-Rhamnulose (R02437, EC 5.3.1.14). Catalysed by L-rhamnose isomerase: rhaA (SMSP2_00406).
  L-Rhamnulose <=> L-Rhamnulose 1-phosphate. ATP + L-Rhamnulose <=> ADP + L-Rhamnulose 1-phosphate (R03014, EC 2.7.1.5). Catalysed by rhamnulokinase: rhaB.
  Deoxyuridine <=> dUMP. dUMP + H2O <=> Deoxyuridine + Orthophosphate (R02102, EC 3.1.3.5). Catalysed by 5'/3'-nucleotidase: surE.
  beta-D-Fructose 6-phosphate <=> alpha-D-Glucose 6-phosphate. alpha-D-Glucose 6-phosphate <=> beta-D-Fructose 6-phosphate (R02740, EC 5.3.1.9). Catalysed by glucose-6-phosphate isomerase: pgi_1, pgi_2.
  2-Deoxy-D-ribose 5-phosphate <=> Deoxyribose. 2-Deoxy-D-ribose 5-phosphate + ADP <=> Deoxyribose + ATP (R02750, EC 2.7.1.15). Catalysed by ribokinase: rbsK.
  3-Oxoacyl-[acyl-carrier protein] <=> (3R)-3-Hydroxyacyl-[acyl-carrier protein]. (3R)-3-Hydroxyacyl-[acyl-carrier protein] + NADP+ <=> 3-Oxoacyl-[acyl-carrier protein] + NADPH + H+ (R02767, EC 1.1.1.100). Catalysed by 3-oxoacyl-[acyl-carrier protein] reductase: fabG_1, fabG_2.
  (3R)-3-Hydroxyacyl-[acyl-carrier protein] <=> trans-2,3-Dehydroacyl-[acyl-carrier protein]. (3R)-3-Hydroxyacyl-[acyl-carrier protein] <=> trans-2,3-Dehydroacyl-[acyl-carrier protein] + H2O (R10208, EC 4.2.1.59). Catalysed by 3-hydroxyacyl-[acyl-carrier-protein] dehydratase: fabZ_1, fabZ_2, fabZ_3; UDP-3-O-[3-hydroxymyristoyl] N-acetylglucosamine deacetylase / 3-hydroxyacyl-[acyl-carrier-protein] dehydratase: lpxC.
  UDP-N-acetylmuramoyl-L-alanine <=> UDP-N-acetylmuramoyl-L-alanyl-D-glutamate. ATP + UDP-N-acetylmuramoyl-L-alanine + D-Glutamate <=> ADP + Orthophosphate + UDP-N-acetylmuramoyl-L-alanyl-D-glutamate (R02783, EC 6.3.2.9). Catalysed by UDP-N-acetylmuramoylalanine--D-glutamate ligase: murD (SMSP2_00551).
  UDP-N-acetylmuramoyl-L-alanyl-gamma-D-glutamyl-L-lysine <=> UDPMurNAc(oyl-L-Ala-D-gamma-Glu-L-Lys-D-Ala-D-Ala). ATP + UDP-N-acetylmuramoyl-L-alanyl-gamma-D-glutamyl-L-lysine + D-Alanyl-D-alanine <=> ADP + Orthophosphate + UDPMurNAc(oyl-L-Ala-D-gamma-Glu-L-Lys-D-Ala-D-Ala) (R04573, EC 6.3.2.10). Catalysed by UDP-N-acetylmuramoyl-tripeptide--D-alanyl-D-alanine ligase: murF.
  UDPMurNAc(oyl-L-Ala-D-gamma-Glu-L-Lys-D-Ala-D-Ala) <=> MurAc(oyl-L-Ala-D-gamma-Glu-L-Lys-D-Ala-D-Ala)-diphospho-undecaprenol. UDPMurNAc(oyl-L-Ala-D-gamma-Glu-L-Lys-D-Ala-D-Ala) + di-trans,poly-cis-Undecaprenyl phosphate <=> UMP + MurAc(oyl-L-Ala-D-gamma-Glu-L-Lys-D-Ala-D-Ala)-diphospho-undecaprenol (R05629, EC 2.7.8.13). Catalysed by phospho-N-acetylmuramoyl-pentapeptide-transferase: mraY.
  MurAc(oyl-L-Ala-D-gamma-Glu-L-Lys-D-Ala-D-Ala)-diphospho-undecaprenol <=> Undecaprenyl-diphospho-N-acetylmuramoyl-(N-acetylglucosamine)-L-alanyl-gamma-D-glutamyl-L-lysyl-D-alanyl-D-alanine. MurAc(oyl-L-Ala-D-gamma-Glu-L-Lys-D-Ala-D-Ala)-diphospho-undecaprenol + UDP-N-acetyl-alpha-D-glucosamine <=> Undecaprenyl-diphospho-N-acetylmuramoyl-(N-acetylglucosamine)-L-alanyl-gamma-D-glutamyl-L-lysyl-D-alanyl-D-alanine + UDP (R05662, EC 2.4.1.227). Catalysed by UDP-N-acetylglucosamine--N-acetylmuramyl-(pentapeptide) pyrophosphoryl-undecaprenol N-acetylglucosamine transferase: murG.
  XTP <=> Xanthosine 5'-phosphate. XTP + H2O <=> Xanthosine 5'-phosphate + Diphosphate (R02720, EC 3.6.1.66). Catalysed by XTP/dITP diphosphohydrolase: SMSP2_00552.
  Pantetheine <=> Pantetheine 4'-phosphate. ATP + Pantetheine <=> ADP + Pantetheine 4'-phosphate (R02971, EC 2.7.1.33). Catalysed by type III pantothenate kinase: coaX.
  UDP-N-acetylmuramoyl-L-alanine <=> UDP-N-acetylmuramate. ATP + UDP-N-acetylmuramate + L-Alanine <=> ADP + Orthophosphate + UDP-N-acetylmuramoyl-L-alanine (R03193, EC 6.3.2.8). Catalysed by UDP-N-acetylmuramate--alanine ligase: murC (SMSP2_01588).
  2',3'-Cyclic AMP <=> 3'-AMP. 2',3'-Cyclic AMP + H2O <=> 3'-AMP (R03537, EC 3.1.4.16). Catalysed by 2',3'-cyclic-nucleotide 2'-phosphodiesterase: SMSP2_02149.
  3'-AMP <=> Adenosine. 3'-AMP + H2O <=> Adenosine + Orthophosphate (R01562, EC 3.1.3.6). Catalysed by 5'/3'-nucleotidase: surE.
  2',3'-Cyclic UMP <=> 3'-UMP. 2',3'-Cyclic UMP + H2O <=> 3'-UMP (R03538, EC 3.1.4.16). Catalysed by 2',3'-cyclic-nucleotide 2'-phosphodiesterase: SMSP2_02149.
  3'-UMP <=> Uridine. 3'-UMP + H2O <=> Uridine + Orthophosphate (R01877, EC 3.1.3.6). Catalysed by 5'/3'-nucleotidase: surE.
  Carbamate <=> Carbamoyl phosphate. ATP + Carbamate <=> ADP + Carbamoyl phosphate (R01395, EC 6.3.5.5). Catalysed by carbamoyl-phosphate synthase large subunit: carB_1, carB_2, lysX; carbamoyl-phosphate synthase small subunit: carA.
  D-Allose 6-phosphate <=> D-Allulose 6-phosphate (R09030, EC 5.3.1.6). Catalysed by ribose 5-phosphate isomerase B: ywlF_1, ywlF_2, rpiB.
  Glutaminyl-tRNA <=> L-Glutamine. ATP + L-Glutamine + tRNA(Gln) <=> AMP + Diphosphate + Glutaminyl-tRNA (R03652, EC 6.1.1.18). Catalysed by glutaminyl-tRNA synthetase: glnS (SMSP2_00594).
  Phylloquinone <=> Phylloquinol. Phylloquinone + NADH + H+ <=> Phylloquinol + NAD+ (R03816, EC 1.6.5.2). Catalysed by NAD(P)H dehydrogenase (quinone): fldA.
  Glutaminyl-tRNA <=> L-Glutamyl-tRNA(Gln). Glutaminyl-tRNA + L-Glutamate + Orthophosphate + ADP <=> L-Glutamyl-tRNA(Gln) + L-Glutamine + ATP + H2O (R03905, EC 6.3.5.7). Catalysed by aspartyl-tRNA(Asn)/glutamyl-tRNA(Gln) amidotransferase subunit A: gatA (SMSP2_00085); aspartyl-tRNA(Asn)/glutamyl-tRNA(Gln) amidotransferase subunit B: gatB (SMSP2_01606); aspartyl-tRNA(Asn)/glutamyl-tRNA(Gln) amidotransferase subunit C: gatC (SMSP2_00084).
  2',3'-Cyclic CMP <=> 3'-CMP. 2',3'-Cyclic CMP + H2O <=> 3'-CMP (R03929, EC 3.1.4.16). Catalysed by 2',3'-cyclic-nucleotide 2'-phosphodiesterase: SMSP2_02149.
  3'-CMP <=> Cytidine. 3'-CMP + H2O <=> Cytidine + Orthophosphate (R02370, EC 3.1.3.6). Catalysed by 5'/3'-nucleotidase: surE.
  Globoside <=> alpha-D-Galactosyl-(1->4)-beta-D-galactosyl-(1->4)-beta-D-glucosyl-(1<->1)-ceramide. alpha-D-Galactosyl-(1->4)-beta-D-galactosyl-(1->4)-beta-D-glucosyl-(1<->1)-ceramide + N-Acetyl-D-galactosamine <=> Globoside + H2O (R04184, EC 3.2.1.52). Catalysed by hexosaminidase: exo_I_1, exo_I_2.
  alpha-D-Galactosyl-(1->4)-beta-D-galactosyl-(1->4)-beta-D-glucosyl-(1<->1)-ceramide <=> Lactosylceramide. alpha-D-Galactosyl-(1->4)-beta-D-galactosyl-(1->4)-beta-D-glucosyl-(1<->1)-ceramide + H2O <=> D-Galactose + Lactosylceramide (R03618, EC 3.2.1.22). Catalysed by alpha-galactosidase: melA.
  N-Acetyl-D-galactosaminyl-(N-acetylneuraminyl)-D-galactosyl-D-glucosylceramide <=> GM3. N-Acetyl-D-galactosaminyl-(N-acetylneuraminyl)-D-galactosyl-D-glucosylceramide + H2O <=> GM3 + N-Acetyl-D-galactosamine (R04586, EC 3.2.1.52). Catalysed by hexosaminidase: exo_I_1, exo_I_2.
  GM3 <=> Lactosylceramide. Lactosylceramide + N-Acetylneuraminate <=> GM3 + H2O (R03491, EC 3.2.1.18). Catalysed by sialidase-1: nedA_1, nedA_2, nedA_3, nedA_4, nedA_5, nedA_6.
  Selenohomocysteine <=> L-Selenomethionine. Selenohomocysteine + 5-Methyltetrahydropteroyltri-L-glutamate <=> L-Selenomethionine + Tetrahydropteroyltri-L-glutamate (R09365, EC 2.1.1.13). Catalysed by 5-methyltetrahydrofolate--homocysteine methyltransferase: yitJ_1; methionine synthase / methylenetetrahydrofolate reductase (NADH): yitJ_3.
  L-Selenomethionine <=> Selenomethionyl-tRNA(Met). ATP + L-Selenomethionine + tRNA(Met) <=> AMP + Diphosphate + Selenomethionyl-tRNA(Met) (R04773, EC 6.1.1.10). Catalysed by methionyl-tRNA synthetase: metG (SMSP2_00422).
  GA2 <=> Lactosylceramide. GA2 + H2O <=> Lactosylceramide + N-Acetyl-D-galactosamine (R03492, EC 3.2.1.52). Catalysed by hexosaminidase: exo_I_1, exo_I_2.
  2',3'-Cyclic GMP <=> Guanosine 3'-phosphate. 2',3'-Cyclic GMP + H2O <=> Guanosine 3'-phosphate (R05135, EC 3.1.4.16). Catalysed by 2',3'-cyclic-nucleotide 2'-phosphodiesterase: SMSP2_02149.
  Guanosine 3'-phosphate <=> Guanosine. Guanosine 3'-phosphate + H2O <=> Guanosine + Orthophosphate (R02148, EC 3.1.3.6). Catalysed by 5'/3'-nucleotidase: surE.
  N-Acetyl-D-galactosamine <=> N-Acetyl-alpha-D-galactosamine 1-phosphate. N-Acetyl-D-galactosamine + ATP <=> N-Acetyl-alpha-D-galactosamine 1-phosphate + ADP (R08967, EC 2.7.1.157). Catalysed by N-acetylgalactosamine kinase: galK_1.
  Linamarin <=> Acetone cyanohydrin. Linamarin + H2O <=> Acetone cyanohydrin + beta-D-Glucose (R10040, EC 3.2.1.21). Catalysed by beta-glucosidase: bglA_2, bglA_3.
  (S)-2-Aminobutanoate <=> 2-Oxobutanoate. (S)-2-Aminobutanoate + 2-Oxoglutarate <=> 2-Oxobutanoate + L-Glutamate (R10991, EC 2.6.1.42). Catalysed by branched-chain amino acid aminotransferase: ilvE_1, ilvE_2.
  gamma-L-Glutamyl-L-2-aminobutyrate <=> Ophthalmate. ATP + gamma-L-Glutamyl-L-2-aminobutyrate + Glycine <=> ADP + Orthophosphate + Ophthalmate (R10994, EC 6.3.2.3). Catalysed by glutathione synthase: gshB.
  H. pylori KDO2-lipid IVA <=> Stearoyl-KDO2-lipid IVA. Octadecanoyl-[acyl-carrier protein] + H. pylori KDO2-lipid IVA <=> Stearoyl-KDO2-lipid IVA + Acyl-carrier protein (R12193, EC 2.3.1.-). Catalysed by Kdo2-lipid IVA lauroyltransferase/acyltransferase: htrB.
  Acyl-[acyl-carrier protein] <=> Acyl phosphate. Acyl-[acyl-carrier protein] + Orthophosphate <=> Acyl phosphate + Acyl-carrier protein (R12240, EC 2.3.1.274). Catalysed by phosphate acyltransferase: plsX (SMSP2_02192).
  Daidzin <=> Daidzein. Daidzin + H2O <=> Daidzein + beta-D-Glucose (R13051, EC 3.2.1.21). Catalysed by beta-glucosidase: bglA_2, bglA_3.
  Acyl-[acyl-carrier protein] + Malonyl-[acyl-carrier protein] <=> 3-Oxoacyl-[acyl-carrier protein] + CO2 + Acyl-carrier protein (R02768, EC 2.3.1.179). Catalysed by 3-oxoacyl-[acyl-carrier-protein] synthase II: fabF_1, fabF_2, fabF_3.

Other genes on the map:
  SMSP2_00074: V/A-type H+/Na+-transporting ATPase subunit G/H [K02107]
  atpB (SMSP2_02547): F-ATPase subunit 6 [K02108]
  atpF (SMSP2_02550): F-type ATPase subunit b [K02109]
  atpE (SMSP2_02549): Lipid-binding protein [K02110]
  atpA (SMSP2_02552): ATP synthase subunit alpha [K02111; EC 7.1.2.2, 7.2.2.1]
  atpD (SMSP2_02554): ATP synthase subunit beta [K02112; EC 7.1.2.2, 7.2.2.1]
  atpH (SMSP2_02551): F-type ATPase subunit delta [K02113]
  SMSP2_02555: F-type H+-transporting ATPase subunit epsilon [K02114]
  atpG (SMSP2_02553): F-ATPase gamma subunit [K02115]
  ntpA (SMSP2_00068): V-type sodium ATPase catalytic subunit A [K02117; EC 7.1.2.2, 7.2.2.1]
  ntpB (SMSP2_00067): V-type sodium pump subunit B [K02118]
  SMSP2_00070: V/A-type H+/Na+-transporting ATPase subunit C [K02119]
  ntpD (SMSP2_00066): V-type sodium pump subunit D [K02120]
  SMSP2_00071: V/A-type H+/Na+-transporting ATPase subunit E [K02121]
  SMSP2_00069: V/A-type H+/Na+-transporting ATPase subunit F [K02122]
  SMSP2_00073: V/A-type H+/Na+-transporting ATPase subunit I [K02123]
  ntpK (SMSP2_00072): Sodium ATPase proteolipid component [K02124]
  fucU (SMSP2_02821): L-fucose mutarotase [K02431; EC 5.1.3.29]
  pbp (SMSP2_01640): Beta-lactam-inducible penicillin-binding protein [K05515; EC 3.4.16.4]
  dac (SMSP2_01055): D-alanyl-D-alanine carboxypeptidase precursor [K07259; EC 3.4.16.4, 3.4.21.-]

This pathway is Metabolic pathways - Limihaloglobus sulfuriphilus.
KEGG pathway pbas01100

Modules complete in this genome:
  Lysine biosynthesis, DAP aminotransferase pathway, aspartate => lysine (M00527)
  Valine/isoleucine biosynthesis, pyruvate => valine / 2-oxobutanoate => isoleucine (M00019)
  Cysteine biosynthesis, serine => cysteine (M00021)
  Shikimate pathway, phosphoenolpyruvate + erythrose-4P => chorismate (M00022)
  Tryptophan biosynthesis, chorismate => tryptophan (M00023)
  Riboflavin biosynthesis, plants and bacteria, GTP => riboflavin/FMN/FAD (M00125)
  Histidine biosynthesis, PRPP => histidine (M00026)
  Ornithine biosynthesis, glutamate => ornithine (M00028)
  Adenine ribonucleotide biosynthesis, IMP => ADP,ATP (M00049)
  Guanine ribonucleotide biosynthesis, IMP => GDP,GTP (M00050)
  Pyrimidine ribonucleotide biosynthesis, UMP => UDP/UTP,CDP/CTP (M00052)
  CMP-KDO biosynthesis, ribulose-5P => CMP-KDO (M00063)
  C1-unit interconversion, prokaryotes (M00140)
  C1-unit interconversion, eukaryotes (M00141)
  Citrate cycle, first carbon oxidation, oxaloacetate => 2-oxoglutarate (M00010)
  PRPP biosynthesis, ribose-5P => PRPP (M00005)
  Pentose phosphate pathway, oxidative phase, glucose-6P => ribulose-5P (M00006)
  NAD biosynthesis, aspartate => quinolinate => NAD (M00115)
  Proline biosynthesis, glutamate => proline (M00015)
  Coenzyme A biosynthesis, pantothenate => CoA (M00120)
  F-type ATPase, prokaryotes and chloroplasts (M00157)
  V/A-type ATPase, prokaryotes (M00159)
  Phosphate acetyltransferase-acetate kinase pathway, acetyl-CoA => acetate (M00579)
  Leucine biosynthesis, 2-oxoisovalerate => 2-oxoisocaproate (M00432)
  Fatty acid biosynthesis, initiation (M00082)
  Pyruvate oxidation, pyruvate => acetyl-CoA (M00307)
  Phosphatidylethanolamine (PE) biosynthesis, PA => PS => PE (M00093)
  Arginine biosynthesis, ornithine => arginine (M00844)
  Lipoic acid biosynthesis, plants and bacteria, octanoyl-ACP => dihydrolipoyl-E2/H (M00881)
  PreQ1 biosynthesis, GTP => 7-Aminomethyl-7-deazaguanine (M00988)
  UDP-GlcA/GalA biosynthesis, UDP-Glc => UDP-GlcA => UDP-GalA (M00999)

Related pathways:
  Glycolysis / Gluconeogenesis; Citrate cycle (TCA cycle); Pentose phosphate pathway; Pentose and glucuronate interconversions; Fructose and mannose metabolism; Galactose metabolism; Ascorbate and aldarate metabolism; Fatty acid biosynthesis; Mycolic acid biosynthesis; Ubiquinone and other terpenoid-quinone biosynthesis; Oxidative phosphorylation; Arginine biosynthesis; Purine metabolism; Pyrimidine metabolism; Alanine, aspartate and glutamate metabolism; Glycine, serine and threonine metabolism; Monobactam biosynthesis; Cysteine and methionine metabolism; Valine, leucine and isoleucine degradation; Valine, leucine and isoleucine biosynthesis; Lysine biosynthesis; Lysine degradation; Arginine and proline metabolism; Carbapenem biosynthesis; Histidine metabolism; Tyrosine metabolism; Phenylalanine metabolism; Tryptophan metabolism; Phenylalanine, tyrosine and tryptophan biosynthesis; Novobiocin biosynthesis; beta-Alanine metabolism; Taurine and hypotaurine metabolism; Selenocompound metabolism; Cyanoamino acid metabolism; D-Amino acid metabolism; Glutathione metabolism; Starch and sucrose metabolism; Other glycan degradation; Amino sugar and nucleotide sugar metabolism; Streptomycin biosynthesis; Lipopolysaccharide biosynthesis; Biosynthesis of various nucleotide sugars; O-Antigen repeat unit biosynthesis; Exopolysaccharide biosynthesis; Peptidoglycan biosynthesis; Teichoic acid biosynthesis; Glycerolipid metabolism; Inositol phosphate metabolism; Glycerophospholipid metabolism; Sphingolipid metabolism; Pyruvate metabolism; Glyoxylate and dicarboxylate metabolism; Propanoate metabolism; Butanoate metabolism; C5-Branched dibasic acid metabolism; One carbon pool by folate; Methane metabolism; Carbon fixation by Calvin cycle; Other carbon fixation pathways; Thiamine metabolism; Riboflavin metabolism; Vitamin B6 metabolism; Nicotinate and nicotinamide metabolism; Pantothenate and CoA biosynthesis; Biotin metabolism; Lipoic acid metabolism; Folate biosynthesis; Porphyrin metabolism; Terpenoid backbone biosynthesis; Nitrogen metabolism; Sulfur metabolism; Degradation of flavonoids; Biosynthesis of various plant secondary metabolites
